Carbon fixation in photosynthetic organisms - Sphingobacterium sp. CZ-2
KEGG pathway sphz00710
Organism: Sphingobacterium sp. CZ-2 (Prokaryotes > Bacteria > Bacteroidota > Sphingobacterium)
The steps and any description are KEGG's general ones. This genome's genes are matched to them by orthology.
Class: Metabolism > Energy metabolism

CAM (Crassulacean acid metabolism), dark (module M00168, complete in this genome):
1. Phosphoenolpyruvate + CO2 => Oxaloacetate. Orthophosphate + Oxaloacetate <=> H2O + Phosphoenolpyruvate + CO2 (R00345, EC 4.1.1.31). Catalysed by phosphoenolpyruvate carboxylase: E3D81_07430.
2. Oxaloacetate => (S)-Malate. (S)-Malate + NAD+ <=> Oxaloacetate + NADH + H+ (R00342, EC 1.1.1.37). Catalysed by malate dehydrogenase: E3D81_11855.

Reductive pentose phosphate cycle (Calvin cycle) (module M00165, partly present):
1. CO2 + D-Ribulose 1,5-bisphosphate => 3-Phospho-D-glycerate. Reaction R00024. No gene is listed for this step.
2. 3-Phospho-D-glycerate => 3-Phospho-D-glyceroyl phosphate. ATP + 3-Phospho-D-glycerate <=> ADP + 3-Phospho-D-glyceroyl phosphate (R01512, EC 2.7.2.3). Catalysed by phosphoglycerate kinase: E3D81_07490.
3. 3-Phospho-D-glyceroyl phosphate => D-Glyceraldehyde 3-phosphate. D-Glyceraldehyde 3-phosphate + Orthophosphate + NAD+ <=> 3-Phospho-D-glyceroyl phosphate + NADH + H+ (R01061, EC 1.2.1.12). Catalysed by glyceraldehyde 3-phosphate dehydrogenase (phosphorylating): gap (E3D81_06180), gap (E3D81_06735), E3D81_15360.
4. D-Glyceraldehyde 3-phosphate <=> Glycerone phosphate (R01015, EC 5.3.1.1). Catalysed by triosephosphate isomerase (TIM): E3D81_04915.
5. D-Glyceraldehyde 3-phosphate + Glycerone phosphate => D-Fructose 1,6-bisphosphate. D-Fructose 1,6-bisphosphate <=> Glycerone phosphate + D-Glyceraldehyde 3-phosphate (R01068, EC 4.1.2.13). Catalysed by fructose-bisphosphate aldolase, class II: fbaA (E3D81_13405).
6. D-Fructose 1,6-bisphosphate => D-Fructose 6-phosphate. D-Fructose 1,6-bisphosphate + H2O <=> D-Fructose 6-phosphate + Orthophosphate (R00762, EC 3.1.3.11). Catalysed by fructose-1,6-bisphosphatase I: E3D81_12190.
7. D-Fructose 6-phosphate + D-Glyceraldehyde 3-phosphate <=> D-Erythrose 4-phosphate + D-Xylulose 5-phosphate (R01067, EC 2.2.1.1). Catalysed by transketolase: E3D81_09965, E3D81_09970.
8. D-Erythrose 4-phosphate + Glycerone phosphate => Sedoheptulose 1,7-bisphosphate. Sedoheptulose 1,7-bisphosphate <=> Glycerone phosphate + D-Erythrose 4-phosphate (R01829, EC 4.1.2.13). Catalysed by fructose-bisphosphate aldolase, class II: fbaA.
9. From the product of step 7: D-Erythrose 4-phosphate + D-Fructose 6-phosphate => Sedoheptulose 7-phosphate + D-Glyceraldehyde 3-phosphate. Sedoheptulose 7-phosphate + D-Glyceraldehyde 3-phosphate <=> D-Erythrose 4-phosphate + D-Fructose 6-phosphate (R08575, EC 2.2.1.2). Catalysed by transaldolase: fsa (E3D81_11830).
10. From the product of step 8: Sedoheptulose 1,7-bisphosphate => Sedoheptulose 7-phosphate. Reaction R01845. No gene is listed for this step.
11. Sedoheptulose 7-phosphate + D-Glyceraldehyde 3-phosphate <=> D-Ribose 5-phosphate + D-Xylulose 5-phosphate (R01641, EC 2.2.1.1). Catalysed by transketolase: E3D81_09965, E3D81_09970.
12. D-Ribose 5-phosphate <=> D-Ribulose 5-phosphate (R01056, EC 5.3.1.6). Catalysed by ribose 5-phosphate isomerase B: rpiB (E3D81_09135).
13. From the product of step 11: D-Xylulose 5-phosphate => D-Ribulose 5-phosphate. D-Ribulose 5-phosphate <=> D-Xylulose 5-phosphate (R01529, EC 5.1.3.1). Catalysed by ribulose-phosphate 3-epimerase: E3D81_05610.
14. D-Ribulose 5-phosphate => D-Ribulose 1,5-bisphosphate. Reaction R01523. No gene is listed for this step.

Further reactions:
- Oxaloacetate => Phosphoenolpyruvate. ATP + Oxaloacetate <=> ADP + Phosphoenolpyruvate + CO2 (R00341, EC 4.1.1.49). Catalysed by phosphoenolpyruvate carboxykinase (ATP): pckA (E3D81_12185).
- (S)-Malate <=> Pyruvate + CO2. (S)-Malate + NADP+ <=> Pyruvate + CO2 + NADPH + H+ (R00216, EC 1.1.1.40). Catalysed by malate dehydrogenase (oxaloacetate-decarboxylating)(NADP+): E3D81_01790.

Modules complete in this genome:
- CAM (Crassulacean acid metabolism), dark (M00168)
